One subsystem of SRR9222462.asm1 (Gibbons-Lab/2021_microbiome_course_data), a genome-scale metabolic model of an organism or community that the file does not name: 5 reactions and 6 genes.
The model file names no subsystems; reactions are grouped by the subsystem or pathway that their identifiers have in BiGG, VMH, KEGG or MetaCyc, so a group may be only a fragment of its pathway.

- Aminoacetone + H2O + O2 -> Hydrogen peroxide + Methylglyoxal + Ammonium in the cytosol. Aminoacetone:oxygen oxidoreductase(deaminating)(flavin-containing) (EC 1.4.3.21, 1.4.3.4, 1.4.3.6), no gene assigned.
- H+ + Methylglyoxal + NADPH -> Acetol cytosol + NADP+ in the cytosol. Aldose reductase (methylglyoxal) (EC 1.1.1.-), encoded by k141_103_11 or k141_103_4 or k141_129_50 or k141_55_13.
- H+ + Methylglyoxal + NADH -> D-Lactaldehyde + NAD+ in the cytosol. D-Lactaldehyde:NAD+ 1-oxidoreductase (EC 1.1.1.78, 1.1.1.79), encoded by k141_55_13.
- H+ + D-Lactaldehyde + NADH <-> (R)-Propane-1,2-diol + NAD+ in the cytosol. Lacaldehyde reductase (R-propane-1,2-diol forming) (EC 1.1.1.77), encoded by k141_66_9.
- Dihydroxyacetone phosphate -> Methylglyoxal + Phosphate in the cytosol. Methylglyoxal synthase (EC 4.2.3.3), encoded by k141_124_29 (can also be spontaneous).

Genes: k141_103_11, k141_103_4, k141_129_50, k141_55_13, k141_66_9, k141_124_29

Subsystem: Methylglyoxal Metabolism